One subsystem of NT5038 (franciscozorrilla/melanie_screen_GEMs), a genome-scale metabolic model of an organism or community that the file does not name: 9 reactions and 8 genes.
The model file names no subsystems; reactions are grouped by the subsystem or pathway that their identifiers have in BiGG, VMH, KEGG or MetaCyc, so a group may be only a fragment of its pathway.

1. Tetrahydrodipicolinate acetyltransferase, EC 2.3.1.-, 2.3.1.89
   Acetyl-CoA + H2O + 2,3,4,5-Tetrahydrodipicolinate -> CoA + N Acetyl L 2 amino 6 oxopimelate  (cytosol)
   Genes: NZ_LR793266_1_1730

2. Acetyl L L diaminopimelate aminotransferase
   L-Glutamate + N Acetyl L 2 amino 6 oxopimelate -> 2-Oxoglutarate + N6 Acetyl LL 2 6 diaminopimelate  (cytosol)
   Genes: NZ_LR793266_1_18

3. N6 acetyl LL 2 6 diaminoheptanedioate amidohydrolase
   H2O + N6 Acetyl LL 2 6 diaminopimelate <-> LL-2,6-Diaminoheptanedioate + Acetate  (cytosol)
   Genes: NZ_LR793266_1_1729

4. Histidinol phosphate transaminase, EC 2.6.1.9
   L-Glutamate + 3-(Imidazol-4-yl)-2-oxopropyl phosphate -> 2-Oxoglutarate + H+ + L-Histidinol phosphate  (cytosol)
   Genes: NZ_LR793266_1_718

5. Ornithine transacetylase, EC 2.3.1.35
   N2-Acetyl-L-ornithine + L-Glutamate <-> N-Acetyl-L-glutamate + L Ornithine  (cytosol)
   Genes: NZ_LR793266_1_377

6. Phosphoribosyl AMP cyclohydrolase, EC 3.5.4.19
   H+ + H2O + 1-(5-Phosphoribosyl)-AMP -> 1-(5-Phosphoribosyl)-5-[(5-phosphoribosylamino)methylideneamino]imidazole-4-carboxamide  (cytosol)
   Genes: NZ_LR793266_1_722

7. O succinylhomoserine lyase  methanethiol, EC 4.2.99.9
   O-Succinyl-L-homoserine + Methanethiol -> H+ + L-Methionine + Succinate  (cytosol)
   Genes: NZ_LR793266_1_273

8. L methionine R oxide  H2O2
   Hydrogen peroxide + L-Methionine -> H2O + L methionine R oxide  (cytosol)
   Genes: NZ_LR793266_1_1173

9. L methionine R oxide reductase  trdrd
   Reduced thioredoxin + L methionine R oxide -> H2O + L-Methionine + Oxidized thioredoxin  (cytosol)
   Genes: NZ_LR793266_1_1173

Genes: NZ_LR793266_1_1729, NZ_LR793266_1_1730, NZ_LR793266_1_18, NZ_LR793266_1_718, NZ_LR793266_1_1173, NZ_LR793266_1_377, NZ_LR793266_1_722, NZ_LR793266_1_273

Subsystem: Amino acids and related molecules